SRR9274872.asm1 (Gibbons-Lab/2021_microbiome_course_data): Threonine and Lysine Metabolism
Organism: an organism or community that the file does not name
16 reactions and 21 genes.
The model file names no subsystems; reactions are grouped by the subsystem or pathway that their identifiers have in BiGG, VMH, KEGG or MetaCyc, so a group may be only a fragment of its pathway.

reaction | equation | compartment | EC | gene rule | PMID
Aspartate kinase | L-Aspartate + ATP <=> 4-Phospho-L-aspartate + ADP | cytosol | 2.7.2.4 | k141_64_40 or k141_99_21 | -
Aspartate-semialdehyde dehydrogenase | L-Aspartate 4-semialdehyde + NADP+ + Phosphate <=> 4-Phospho-L-aspartate + H+ + NADPH | cytosol | 1.2.1.11 | k141_28_11 | -
L-allo-threonine dehydrogenase | L-Allo-threonine + NADP+ <=> L-2-Amino-3-oxobutanoate + H+ + NADPH | cytosol | 1.1.1.381 | k141_111_119 | -
Homoserine dehydrogenase (NADPH) | L-Homoserine + NADP+ <=> L-Aspartate 4-semialdehyde + H+ + NADPH | cytosol | 1.1.1.3 | k141_64_40 | -
Dihydrodipicolinate synthase | L-Aspartate 4-semialdehyde + Pyruvate => 2,3-Dihydrodipicolinate + 2 H2O + H+ | cytosol | - | k141_76_37 | -
Dihydrodipicolinate reductase (NADPH) | 2,3-Dihydrodipicolinate + H+ + NADPH => NADP+ + 2,3,4,5-Tetrahydrodipicolinate | cytosol | 1.3.1.26 | k141_43_6 | -
Tetrahydrodipicolinate succinylase | H2O + Succinyl-CoA + 2,3,4,5-Tetrahydrodipicolinate => CoA + N-Succinyl-2-L-amino-6-oxoheptanedioate | cytosol | 2.3.1.117 | k141_35_66 | -
Succinyldiaminopimelate transaminase | 2-Oxoglutarate + N-Succinyl-LL-2,6-diaminoheptanedioate <=> L-Glutamate + N-Succinyl-2-L-amino-6-oxoheptanedioate | cytosol | 2.6.1.17 | k141_113_13 or k141_43_79 or k141_58_65 or k141_64_28 or k141_98_33 | -
Phospho-L-threonine phosphatase (periplasmic) | H2O + L-Threonine O-3-phosphate => Phosphate + L-Threonine | periplasm | 3.1.3 | k141_114_9 | -
Succinyl-diaminopimelate desuccinylase | H2O + N-Succinyl-LL-2,6-diaminoheptanedioate => LL-2,6-Diaminoheptanedioate + Succinate | cytosol | 3.5.1.18 | k141_109_68 | -
Diaminopimelate epimerase | LL-2,6-Diaminoheptanedioate <=> Meso-2,6-Diaminoheptanedioate | cytosol | 5.1.1.7 | k141_162_8 | -
Diaminopimelate decarboxylase | Meso-2,6-Diaminoheptanedioate + H+ => CO2 + L-Lysine | cytosol | 4.1.1.20 | k141_99_20 | -
Lysine decarboxylase | H+ + L-Lysine => 1,5-Diaminopentane + CO2 | cytosol | 4.1.1.18 | k141_19_41 | -
L-allo-Threonine Aldolase | L-Allo-threonine => Acetaldehyde + Glycine | cytosol | - | k141_147_14 or k141_37_19 | -
Threonine synthase | H2O + O-Phospho-L-homoserine => Phosphate + L-Threonine | cytosol | 4.2.3.1 | k141_64_42 | -
Threonine aldolase | L-Threonine => Acetaldehyde + Glycine | cytosol | 4.1.2.48, 4.1.2.5 | k141_147_14 or k141_37_19 or k141_99_172 | -

Genes: k141_28_11, k141_64_40, k141_99_21, k141_111_119, k141_99_20, k141_162_8, k141_43_6, k141_76_37, k141_19_41, k141_114_9, k141_109_68, k141_113_13, k141_43_79, k141_58_65, k141_64_28, k141_98_33, k141_35_66, k141_147_14, k141_37_19, k141_99_172, k141_64_42